Riboflavin metabolism in an organism or community that the file does not name
Subsystem of 867_or_mb1_mdr_rdr_dp_mb2_lib_bz_fix (JorgeAEP/JorgeEspejel_MasterThesis), a genome-scale metabolic model of an organism or community that the file does not name. It holds 3 reactions and 4 genes.
The model file names no subsystems; reactions are grouped by the subsystem or pathway that their identifiers have in BiGG, VMH, KEGG or MetaCyc, so a group may be only a fragment of its pathway.

1. Acid phosphatase (FMN), EC 3.1.3.102, 3.1.3.2
   FMN + H2O → Phosphate + Riboflavin  (cytosol)
   Genes: NKCLLO_01907 or NKCLLO_03372

2. GTP cyclohydrolase II
   GTP + 3 H2O → 2 5 Diamino 6 hydroxy 4 5 phosphoribosylamino pyrimidine + Formate + 2 H+ + Diphosphate  (cytosol)
   Genes: NKCLLO_03995

3. Diaminohydroxyphosphoribosylaminopyrimidine deaminase
   2 5 Diamino 6 hydroxy 4 5 phosphoribosylamino pyrimidine + H2O + H+ → 5-Amino-6-(5'-phosphoribosylamino)uracil + Ammonium  (cytosol)
   Genes: NKCLLO_01902